Ubiquinone and other terpenoid-quinone biosynthesis in Clostridium baratii str. Sullivan
Subsystem of 1415775.6 (emmamglass/Bacterial_Pathogens_GENRE_Database), a genome-scale metabolic model of Clostridium baratii str. Sullivan. It holds 18 reactions and 16 genes.
The model file names no subsystems; reactions are grouped by the subsystem or pathway that their identifiers have in BiGG, VMH, KEGG or MetaCyc, so a group may be only a fragment of its pathway.
The model names genes by KEGG entries, such as marm:YQ22_03845. These are probably homologs, not this organism's own genes.

- 2-Polyprenyl-6-methoxy-1,4-benzoquinone + S-Adenosyl-L-methionine <=> 2-Polyprenyl-3-methyl-6-methoxy-1,4-benzoquinone + S-Adenosyl-homocysteine + H+ in the cytosol. R08774 (EC 2.1.1.201), encoded by marm:YQ22_03845.
- 2dmmq7 + S-Adenosyl-L-methionine <=> S-Adenosyl-homocysteine + H+ + mql7 in the cytosol. S-Adenosyl-L-Methione:Demethylmenaquinone Methyltransferase (EC 2.1.1.163), encoded by marm:YQ22_03845.
- Demethylmenaquinol + S-Adenosyl-L-methionine <=> S-Adenosyl-homocysteine + H+ + Menaquinol in the cytosol. S-adenosyl-L-methione:demethylmenaquinol methyltransferase (EC 2.1.1.163), encoded by marm:YQ22_03845.
- 2-Octaprenyl-3-methyl-5-hydroxy-6-methoxy-1,4-benzoquinone + S-Adenosyl-L-methionine <=> Ubiquinone-8 + S-Adenosyl-homocysteine + 3 H+ in the cytosol. R05614 (EC 2.1.1.64), encoded by pmic:NW74_07320.
- 2-Octaprenyl-6-hydroxyphenol + S-Adenosyl-L-methionine <=> 2-Octaprenyl-6-methoxyphenol + S-Adenosyl-homocysteine + H+ in the cytosol. S-Adenosyl-L-Methionine:3-(All-Trans-Octaprenyl)Benzene-1,2-Diol 2-O-Methyltransferase (EC 2.1.1.222), encoded by pmic:NW74_07320.
- 3-Polyprenylcatechol + S-Adenosyl-L-methionine <=> 2-Polyprenyl-6-methoxyphenol + S-Adenosyl-homocysteine + H+ in the cytosol. S-Adenosyl-L-Methionine:3-Polyprenylcatechol 1-O-Methyltransferase; (EC 2.1.1.-, 2.1.1.222), encoded by pmic:NW74_07320.
- 2-Polyprenyl-3-methyl-5-hydroxy-6-methoxy-1,4-benzoquinone + S-Adenosyl-L-methionine <=> S-Adenosyl-homocysteine + Q in the cytosol. R08781 (EC 2.1.1.114, 2.1.1.64), encoded by pmic:NW74_07320.
- mql7 + NADH + H+ <=> Menaquinol + NAD in the cytosol. Nadh:Menaquinone Oxidoreductase (EC 1.6.5.2), encoded by pmx:PERMA_1087 or mpd:MCP_2752 or dwd:DSCW_49790 or bxe:Bxe_A1917.
- 2-Octaprenyl-6-methoxy-1,4-benzoquinone + S-Adenosyl-L-methionine => 2-Octaprenyl-3-methyl-6-methoxy-1,4-benzoquinone + S-Adenosyl-homocysteine + H+ in the cytosol. rxn03397_c (EC 2.1.1.201), encoded by marm:YQ22_03845.
- 2-Oxoglutarate + L-Tyrosine <=> p-hydroxyphenylpyruvate + L-Glutamate in the cytosol. Tyrosine Transaminase (EC 2.6.1.1, 2.6.1.5, 2.6.1.57), encoded by cbv:U729_82 or cbv:U729_768 or cbv:U729_1854 or mdv:C5Q96_00430 or cku:UL82_00420.
- delta-Tocopherol + S-Adenosyl-L-methionine => beta-Tocopherol + S-Adenosyl-homocysteine + H+ in the cytosol. RXN-2562 (EC 2.1.1.95), encoded by cwa:CwatDRAFT_0798.
- gamma-Tocopherol + S-Adenosyl-L-methionine => Vitamin E + S-Adenosyl-homocysteine + H+ in the cytosol. S-adenosyl-L-methionine:gamma-tocopherol 5-O-methyltransferase (EC 2.1.1.95), encoded by cwa:CwatDRAFT_0798.
- 2-Polyprenylphenol + CO2 <=> 4-Hydroxy-3-polyprenylbenzoate + H+ in the cytosol. 4-hydroxy-3-polyprenylbenzoate carboxy-lyase (EC 4.1.1.-), encoded by cbv:U729_2101 or cbv:U729_2099.
- Polyprenyl diphosphate + 4-Hydroxybenzoate <=> PPi + H+ + 4-Hydroxy-3-polyprenylbenzoate in the cytosol. Polyisopentenylpyrolinate:4-hydroxybenzoate nonaprenyltransferase (EC 2.5.1.-, 2.5.1.39), encoded by cbv:U729_2100.
- Farnesylfarnesylgeraniol + 4-Hydroxybenzoate => PPi + H+ + 3-Octaprenyl-4-hydroxybenzoate in the cytosol. All-Trans-Octaprenyl-Diphosphate:4-Hydroxybenzoate 3-Octaprenyltransferase (EC 2.5.1.-, 2.5.1.39), encoded by cbv:U729_2100.
- 1-4-Dihydroxy-2-naphthoate + Phytyl diphosphate => Demethylphylloquinone + CO2 + PPi + 2 H+ in the cytosol. rxn04673 (EC 2.5.1.-), encoded by cbv:U729_224.
- Demethylphylloquinone + S-Adenosyl-L-methionine => S-Adenosyl-homocysteine + H+ + Vitamin K1 in the cytosol. rxn04674 (EC 2.1.1.163), encoded by marm:YQ22_03845.
- Vitamin K1 + AH2 <=> Phytonadiol + A in the cytosol. Nadh:Phylloquinone Oxidoreductase (EC 1.6.5.2), encoded by pmx:PERMA_1087 or mpd:MCP_2752 or dwd:DSCW_49790 or bxe:Bxe_A1917.

Genes: pmx:PERMA_1087, mpd:MCP_2752, dwd:DSCW_49790, bxe:Bxe_A1917, marm:YQ22_03845, cbv:U729_82, cbv:U729_768, cbv:U729_1854, mdv:C5Q96_00430, cku:UL82_00420, cwa:CwatDRAFT_0798, cbv:U729_2101, cbv:U729_2099, cbv:U729_2100, cbv:U729_224, pmic:NW74_07320